One subsystem of GCA_036503815.1 (dienerlab/2026_strain_course), a genome-scale metabolic model of an organism or community that the file does not name: 38 reactions and 12 genes.

- CoA + 3-Oxoadipyl-CoA -> Acetyl-CoA + Succinyl-CoA in the cytosol. Succinyl-CoA:acetyl-CoA C-acyltransferase (EC 2.3.1.16, 2.3.1.9), encoded by AP027764_1_1451 or AP027764_1_4415 or AP027764_1_939.
- 2 Acetyl-CoA <-> CoA + Acetoacetyl-CoA in the cytosol. Acetyl-CoA:acetyl-CoA C-acetyltransferase (EC 2.3.1.16, 2.3.1.9), encoded by AP027764_1_1451 or AP027764_1_4415 or AP027764_1_939.
- H+ + NADPH + Acetoacetyl-CoA -> NADP + (R)-3-Hydroxybutanoyl-CoA in the cytosol. (R)-3-Hydroxybutanoyl-CoA:NADP+ oxidoreductase (EC 1.1.1.36), encoded by AP027764_1_1452 or AP027764_1_2734 or AP027764_1_4014 or AP027764_1_4414 or AP027764_1_865.
- (R)-3-Hydroxybutanoyl-CoA <-> H2O + Crotonyl-CoA in the cytosol. (3R)-3-Hydroxybutanoyl-CoA hydro-lyase (EC 4.2.1.55), encoded by AP027764_1_4058.
- (S)-3-Hydroxybutyryl-CoA <-> H2O + Crotonyl-CoA in the cytosol. (S)-3-Hydroxybutanoyl-CoA hydro-lyase (EC 4.2.1.55), encoded by AP027764_1_4058.
- H2O + H+ + Crotonyl-CoA <-> 3-Hydroxybutanoyl-CoA in the cytosol. rxn03874 (EC 4.2.1.55), encoded by AP027764_1_4058.
- H2O + H+ + Crotonyl-CoA <-> 3-Hydroxybutyryl-CoA in the cytosol. 3-Hydroxybutyryl-CoA-hydratase (EC 4.2.1.55), encoded by AP027764_1_4058 or AP027764_1_4059.
- 2 H+ + NADPH + Acetoacetyl-CoA -> NADP + 3-Hydroxybutanoyl-CoA in the cytosol. (S)-3-Hydroxybutanoyl-CoA:NADP+ oxidoreductase (EC 1.1.1.36), encoded by AP027764_1_1452 or AP027764_1_2734 or AP027764_1_4014 or AP027764_1_4414 or AP027764_1_865.
- NAD + M_3_Hydroxybutyryl_CoA <-> 2 H+ + NADH + Acetoacetyl-CoA in the cytosol. 3_Hydroxybutyryl_CoA_reductase (EC 1.1.1.36), encoded by AP027764_1_1452 or AP027764_1_2734 or AP027764_1_4014 or AP027764_1_4414 or AP027764_1_865.
- Malyl-CoA <-> Glyoxalate + Acetyl-CoA in the cytosol. (3S)-3-carboxy-3-hydroxypropanoyl-CoA glyoxylate-lyase (acetyl-CoA-forming) (EC 4.1.3.24), no gene assigned.
- Acetyl-CoA + Propionyl-CoA <-> CoA + 2-Methylacetoacetyl-CoA in the cytosol. acetyl-CoA:propanoyl-CoA 2-C-acetyltransferase (EC 2.3.1.16, 2.3.1.9), encoded by AP027764_1_1451 or AP027764_1_4415 or AP027764_1_939.
- Acetyl-CoA + Butyryl-CoA <-> CoA + 3-Oxohexanoyl-CoA in the cytosol. butanoyl-CoA:acetyl-CoA C-butanoyltransferase (EC 2.3.1.16, 2.3.1.9), encoded by AP027764_1_1451 or AP027764_1_4415 or AP027764_1_939.
- H+ + NADPH + 3-Oxohexanoyl-CoA <-> NADP + (R)-Hydroxyhexanoyl-CoA in the cytosol. (3R)-3-Hydroxyacyl-CoA:NADP+ oxidoreductase (EC 1.1.1.36), encoded by AP027764_1_1452 or AP027764_1_2734 or AP027764_1_4014 or AP027764_1_4414 or AP027764_1_865.
- Acetyl-CoA + Octanoyl-CoA <-> CoA + 3-Oxodecanoyl-CoA in the cytosol. Octanoyl-CoA:acetyl-CoA C-acyltransferase (EC 2.3.1.16, 2.3.1.9), encoded by AP027764_1_1451 or AP027764_1_4415 or AP027764_1_939.
- H+ + NADPH + 3-Oxodecanoyl-CoA <-> NADP + (R)-Hydroxydecanoyl-CoA in the cytosol. (3R)-3-Hydroxyacyl-CoA:NADP+ oxidoreductase (EC 1.1.1.36), encoded by AP027764_1_1452 or AP027764_1_2734 or AP027764_1_4014 or AP027764_1_4414 or AP027764_1_865.
- Acetyl-CoA + Myristoyl-CoA <-> CoA + 3-Oxopalmitoyl-CoA in the cytosol. myristoyl-CoA:acetylCoA C-myristoyltransferase (EC 2.3.1.16, 2.3.1.9), encoded by AP027764_1_1451 or AP027764_1_4415 or AP027764_1_939.
- Acetyl-CoA + Decanoyl-CoA <-> CoA + 3-Oxododecanoyl-CoA in the cytosol. Decanoyl-CoA:acetyl-CoA C-acyltransferase (EC 2.3.1.16, 2.3.1.9), encoded by AP027764_1_1451 or AP027764_1_4415 or AP027764_1_939.
- H+ + NADPH + 3-Oxododecanoyl-CoA <-> NADP + (R)-3-Hydroxydodecanoyl-CoA in the cytosol. (R)-Hydroxyacyl-CoA:NADP oxidoreductase (EC 1.1.1.36), encoded by AP027764_1_1452 or AP027764_1_2734 or AP027764_1_4014 or AP027764_1_4414 or AP027764_1_865.
- Acetyl-CoA + Hexanoyl-CoA <-> CoA + 3-Oxooctanoyl-CoA in the cytosol. Hexanoyl-CoA:acetyl-CoA C-acyltransferase (EC 2.3.1.16, 2.3.1.9), encoded by AP027764_1_1451 or AP027764_1_4415 or AP027764_1_939.
- H+ + NADPH + 3-Oxooctanoyl-CoA <-> NADP + (R)-Hydroxyoctanoyl-CoA in the cytosol. (3R)-3-Hydroxyacyl-CoA:NADP+ oxidoreductase (EC 1.1.1.36), encoded by AP027764_1_1452 or AP027764_1_2734 or AP027764_1_4014 or AP027764_1_4414 or AP027764_1_865.
- CoA + Benzoyl acetyl-CoA <-> H+ + Acetyl-CoA + Benzoyl-CoA in the cytosol. rxn03796 (EC 2.3.1.16, 2.3.1.9), encoded by AP027764_1_1451 or AP027764_1_4415 or AP027764_1_939.
- Acetyl-CoA + Acyl-CoA <-> CoA + 3-Oxoacyl-CoA in the cytosol. Acyl-CoA:acetyl-CoA C-acyltransferase (EC 2.3.1.16, 2.3.1.9), encoded by AP027764_1_1451 or AP027764_1_4415 or AP027764_1_939.
- NADP + (R)-3-Hydroxyacyl-CoA <-> H+ + NADPH + 3-Oxoacyl-CoA in the cytosol. (3R)-3-Hydroxyacyl-CoA:NADP+ oxidoreductase (EC 1.1.1.36), encoded by AP027764_1_1452 or AP027764_1_4414.
- Acetyl-CoA + Lauroyl-CoA <-> CoA + 3-Oxotetradecanoyl-CoA in the cytosol. Lauroyl-CoA:acetyl-CoA C-acyltransferase (EC 2.3.1.16, 2.3.1.9), encoded by AP027764_1_1451 or AP027764_1_4415 or AP027764_1_939.
- H+ + NADPH + 3-Oxotetradecanoyl-CoA <-> NADP + (R)-3-hydroxytetradecanoyl-coa in the cytosol. (3R)-3-Hydroxyacyl-CoA:NADP+ oxidoreductase (EC 1.1.1.36), encoded by AP027764_1_1452 or AP027764_1_2734 or AP027764_1_4014 or AP027764_1_4414 or AP027764_1_865.
- Acetyl-CoA + OPC6-CoA <-> CoA + 3-Oxo-OPC8-CoA in the cytosol. rxn07681 (EC 2.3.1.16, 2.3.1.9), encoded by AP027764_1_1451 or AP027764_1_4415 or AP027764_1_939.
- Acetyl-CoA + OPC4-CoA <-> CoA + 3-Oxo-OPC6-CoA in the cytosol. rxn07685 (EC 2.3.1.16, 2.3.1.9), encoded by AP027764_1_1451 or AP027764_1_4415 or AP027764_1_939.
- Acetyl-CoA + (+)-7-Isojasmonic acid CoA <-> CoA + 3-Oxo-OPC4-CoA in the cytosol. rxn07689 (EC 2.3.1.16, 2.3.1.9), encoded by AP027764_1_1451 or AP027764_1_4415 or AP027764_1_939.
- Acetyl-CoA + (4Z,7Z,10Z,13Z,16Z,19Z)-Docosahexaenoyl-CoA <-> CoA + (6Z,9Z,12Z,15Z,18Z,21Z)-3-Oxotetracosahexa-6,9,12,15,18,21-enoyl-CoA in the cytosol. rxn07727 (EC 2.3.1.16, 2.3.1.9), encoded by AP027764_1_1451 or AP027764_1_4415 or AP027764_1_939.
- Acetyl-CoA + (4Z,7Z,10Z,13Z,16Z)-Docosapentaenoyl-CoA <-> CoA + (6Z,9Z,12Z,15Z,18Z)-3-Oxotetracosapenta-6,9,12,15,18-enoyl-CoA in the cytosol. rxn07743 (EC 2.3.1.16, 2.3.1.9), encoded by AP027764_1_1451 or AP027764_1_4415 or AP027764_1_939.
- CoA + 7-Methyl-3-oxo-6-octenoyl-CoA <-> Acetyl-CoA + 5-Methylhex-4-enoyl-CoA in the cytosol. 7-methyl-3-oxo-6-octenoyl-CoA:acetyl-CoA C-acyltransferase (EC 2.3.1.16, 2.3.1.9), encoded by AP027764_1_1451 or AP027764_1_4415 or AP027764_1_939.
- CoA + 5-Methyl-3-oxo-4-hexenoyl-CoA <-> H+ + Acetyl-CoA + Dimethylacryloyl-CoA in the cytosol. 3-methylcrotonyl-CoA:acetyl-CoA C-acyltransferase (EC 2.3.1.16, 2.3.1.9), encoded by AP027764_1_1451 or AP027764_1_4415 or AP027764_1_939.
- H+ + Glyoxalate + Propionyl-CoA <-> L-erythro-3-Methylmalyl-CoA in the cytosol. L-erythro-3-Methylmalyl-CoA glyoxylate-lyase (propanoyl-CoA-forming) (EC 4.1.3.24), no gene assigned.
- L-erythro-3-Methylmalyl-CoA <-> H2O + Mesaconyl-CoA in the cytosol. rxn03440 (EC 4.2.1.148), no gene assigned.
- ATP + CoA + L-Malate -> Phosphate + ADP + Malyl-CoA in the cytosol. (S)-Malate:CoA ligase (ADP-forming) (EC 6.2.1.9), encoded by AP027764_1_3108 and AP027764_1_3109.
- L-methylmalonyl-CoA <-> D-methylmalonyl-CoA in the cytosol. Methylmalonyl-CoA epimerase (EC 5.1.99.1), no gene assigned.
- CoA + 3alpha,7alpha-Dihydroxy-5beta-24-oxocholestanoyl-CoA -> Propionyl-CoA + Chenodeoxyglycocholoyl-CoA in the cytosol. acetyl-CoA C-acyltransferase, putative / 3-ketoacyl-CoA thiolase, putative (EC 2.3.1.16, 2.3.1.9), encoded by AP027764_1_1451 or AP027764_1_4415 or AP027764_1_939.
- CoA + 3-Oxostearoyl-CoA -> H+ + Acetyl-CoA + Palmitoyl-CoA in the cytosol. 3-ketoacyl-CoA thiolase (EC 2.3.1.16, 2.3.1.9), encoded by AP027764_1_1451 or AP027764_1_4415 or AP027764_1_939.

Genes: AP027764_1_1451, AP027764_1_4415, AP027764_1_939, AP027764_1_3108, AP027764_1_3109, AP027764_1_1452, AP027764_1_2734, AP027764_1_4014, AP027764_1_4414, AP027764_1_865, AP027764_1_4058, AP027764_1_4059

Subsystem: ethylmalonyl-CoA pathway